AGORA 1.03 Paenibacillus daejeonensis DSM 15491: Reactions with no subsystem
Organism: Paenibacillus daejeonensis DSM 15491
20 reactions and 24 genes.

1. ATP synthase (four protons for one ATP) (ATPS4)
   ADP [cytosol] + 4 H+ [extracellular space] + phosphate [cytosol] → ATP [cytosol] + H2O [cytosol] + 3 H+ [cytosol]
   Genes: 1122917.3.peg.1774 and 1122917.3.peg.1775 and 1122917.3.peg.1776 and 1122917.3.peg.1777 and 1122917.3.peg.1778 and 1122917.3.peg.1779 and 1122917.3.peg.1780 and 1122917.3.peg.1781

2. cytochrome oxidase bd (ubiquinol-8: 2 protons) (CYTBD)
   2 H+ [cytosol] + 0.5 O2 [cytosol] + Ubiquinol-8 [cytosol] → H2O [cytosol] + 2 H+ [extracellular space] + Ubiquinone-8 [cytosol]
   Genes: 1122917.3.peg.1638 and 1122917.3.peg.4688 and 1122917.3.peg.4689 and 1122917.3.peg.4690

3. FMNH2-dependent monooxygenase (FDMO), EC 1.14.14.5
   Reduced FMN + Isethionic acid + O2 → FMN + glycolaldehyde + H2O + H+ + Sulfite  (cytosol)
   Genes: g.29647.CDS.2654 or g.29647.CDS.2662

4. FMNH2-dependent monooxygenase (methanesulfonate) (FDMO2), EC 1.14.14.34, 1.14.14.5, 1.14.14.
   Reduced FMN + methanesulfonate + O2 → formaldehyde + FMN + H2O + H+ + Sulfite  (cytosol)
   Genes: g.29647.CDS.2662 or g.29647.CDS.2654

5. FMNH2-dependent monooxygenase (ethanesulfonate) (FDMO3)
   ethanesulfonate + Reduced FMN + O2 → acetaldehyde + FMN + H2O + H+ + Sulfite  (cytosol)
   Genes: g.29647.CDS.2662 or g.29647.CDS.2654

6. FMNH2-dependent monooxygenase (butanesulfonate) (FDMO4), EC 1.14.14.5
   butanesulfonate + Reduced FMN + O2 → Butanal + FMN + H2O + H+ + Sulfite  (cytosol)
   Genes: g.29647.CDS.2654 or g.29647.CDS.2662

7. FMN-dependent monooxygenase (hexanesulfonate) (FDMO5)
   Reduced FMN + hexanesulfonate + O2 → FMN + H2O + H+ + hexanal + Sulfite  (cytosol)
   Genes: g.29647.CDS.2654 or g.29647.CDS.2662

8. FMNH2-dependent monooxygenase (sulfoacetate) (FDMO6)
   Reduced FMN + O2 + sulfoacetate → FMN + glyoxylate + H2O + H+ + Sulfite  (cytosol)
   Genes: g.29647.CDS.2662 or g.29647.CDS.2654

9. hydrogen:ferredoxin oxidoreductase (HYD4)
   Reduced ferredoxin → Oxidized ferredoxin + Hydrogen  (cytosol)

10. hydrogenase (ubiquinone-8: 2 protons) (HYD1)
   Hydrogen [cytosol] + 2 H+ [cytosol] + Ubiquinone-8 [cytosol] → 2 H+ [extracellular space] + Ubiquinol-8 [cytosol]
   Genes: unknown genes and g.29647.CDS.2472 and (g.29647.CDS.347 or g.29647.CDS.5311) and unknown gene

11. NADH dehydrogenase (ubiquinone-8 ) (NADH5)
   H+ + NADH + Ubiquinone-8 → NAD+ + Ubiquinol-8  (cytosol)
   Genes: g.29647.CDS.638 or g.29647.CDS.6197 or g.29647.CDS.5300 or g.29647.CDS.6050

12. NADH dehydrogenase (ubiquinone-8 & 3.5 protons) (NADH6), EC 1.6.5.3
   4.5 H+ [cytosol] + NADH [cytosol] + Ubiquinone-8 [cytosol] → 3.5 H+ [extracellular space] + NAD+ [cytosol] + Ubiquinol-8 [cytosol]
   Genes: g.29647.CDS.2734

13. NADH dehydrogenase (demethylmenaquinone-8 & 2.8 protons) (NADH8), EC 1.6.5.3
   2-Demethylmenaquinone 8 [cytosol] + 3.8 H+ [cytosol] + NADH [cytosol] → 2-Demethylmenaquinol 8 [cytosol] + 2.8 H+ [extracellular space] + NAD+ [cytosol]
   Genes: g.29647.CDS.2734

14. NADH dehydrogenase (demethylmenaquinone-8 & 0 protons) (NADH9)
   2-Demethylmenaquinone 8 + H+ + NADH → 2-Demethylmenaquinol 8 + NAD+  (cytosol)
   Genes: g.29647.CDS.5300 or g.29647.CDS.6050 or g.29647.CDS.638 or g.29647.CDS.6197

15. nitrite Reductase (NADH) (NTRIR2x), EC 1.7.1.15, 1.7.1.4
   5 H+ + 3 NADH + Nitrite → 2 H2O + 3 NAD+ + Ammonium  (cytosol)
   Genes: 1122917.3.peg.1731 and 1122917.3.peg.1732

16. Nitrite reductase (NADP) (NTRIR2y), EC 1.7.1.4
   5 H+ + 3 NADPH + Nitrite → 2 H2O + 3 NADP+ + Ammonium  (cytosol)
   Genes: 1122917.3.peg.1731 and 1122917.3.peg.1732

17. cytochrome oxidase bd (menaquinol-8: 2 protons) (CYTBD2)
   2 H+ [cytosol] + Menaquinol 8 [cytosol] + 0.5 O2 [cytosol] → H2O [cytosol] + 2 H+ [extracellular space] + Menaquinone 8 [cytosol]
   Genes: 1122917.3.peg.1638 and 1122917.3.peg.4688 and 1122917.3.peg.4689 and 1122917.3.peg.4690

18. NADH dehydrogenase (menaquinone-8 & 0 protons) (NADH10)
   H+ + Menaquinone 8 + NADH → Menaquinol 8 + NAD+  (cytosol)
   Genes: g.29647.CDS.5300 or g.29647.CDS.6050 or g.29647.CDS.638 or g.29647.CDS.6197

19. NADH dehydrogenase (menaquinone-8 & 2 protons) (NADH7), EC 1.6.5.3
   3 H+ [cytosol] + Menaquinone 8 [cytosol] + NADH [cytosol] → 2 H+ [extracellular space] + Menaquinol 8 [cytosol] + NAD+ [cytosol]
   Genes: g.29647.CDS.2734

20. biomass215
   0.0079397 10-Formyltetrahydrofolate + 0.0079397 2-Demethylmenaquinone 8 + 0.0079397 5-Methyltetrahydrofolate + 0.0079397 acyl carrier protein + 0.0018061 Peptidoglycan polymer (n subunits) + 0.0079397 Adenosylcobalamin + 0.0018061 Anteisoheptadecanoyllipoteichoic acid (n=24), linked, unsubstituted + 0.0018061 Anteisoheptadecanoyllipoteichoic acid (n=24), linked, N-acetyl-D-glucosamine + 0.0018061 Anteisoheptadecanoyllipoteichoic acid (n=24), linked, D-alanine substituted + 0.0018061 Anteisoheptadecanoyllipoteichoic acid (n=24), linked, glucose substituted + 0.26756 L-alanine + 0.0079397 S-Adenosyl-L-methionine + 0.1934 L-argininium(1+) + 0.14833 L-asparagine + 0.14833 L-aspartate(1-) + 41.2914 ATP + 0.0079397 calcium(2+) + 0.0079397 Chloride + 0.0085871 cardiolipin (tetraoctadecanoyl, n-C18:0) + 0.0085871 cardiolipin (14-methyl-hexadecanoyl, anteiso-C17) + 0.0085871 cardiolipin (15-methyl-hexadecanoyl, iso-C17) + 0.0079397 CoA + 0.0079397 Co2+ + 0.026124 CTP + 0.0079397 Cu2+ + 0.056954 L-cysteine + 0.012557 dATP + 0.014315 dCTP + 0.014315 dGTP + DNA replication + 0.012557 dTTP + 0.0079397 FAD + 0.0079397 Fe2+ + 0.0079397 Fe3+ + 0.26101 L-glutamine + 0.26101 L-glutamate(1-) + 0.40933 Glycine + 0.0018061 glycerol teichoic acid (n=45), linked, unsubstituted + 0.0018061 glycerol teichoic acid (n=45), linked, D-ala substituted + 0.0018061 glycerol teichoic acid (n=45), linked, glucose substituted + 0.0079397 Reduced glutathione + 0.042403 GTP + 41.257 H+ + 0.081948 L-histidine + 0.0018061 Isoheptadecanoyllipoteichoic acid (n=24), linked, unsubstituted + 0.0018061 Isoheptadecanoyllipoteichoic acid (n=24), linked, N-acetyl-D-glucosamine + 0.0018061 Isoheptadecanoyllipoteichoic acid (n=24), linked, D-alanine substituted + 0.0018061 Isoheptadecanoyllipoteichoic acid (n=24), linked, glucose substituted + 0.27043 L-isoleucine + 0.0079397 potassium + 0.34746 L-leucine + 0.3237 L-lysinium(1+) + 0.1135 L-methionine + 0.0079397 magnesium + 0.0079397 Mn2+ + 0.0079397 Menaquinone 8 + 0.0079397 NAD+ + 0.0079397 NADP+ + 0.0085871 phosphatidylethanolamine (dioctadecanoyl, n-C18:0) + 0.0085871 Phosphatidylethanolamine (14-methyl-hexadecanoyl, anteiso-C17) + 0.0085871 Phosphatidylethanolamine (15-methyl-hexadecanoyl, iso-C17) + 0.0085871 Phosphatidylglycerol (dioctadecanoyl, n-C18:0) + 0.0085871 Phosphatidylglycerol (14-methyl-hexadecanoyl, anteiso-C17) + 0.0085871 Phosphatidylglycerol (15-methyl-hexadecanoyl, iso-C17) + 0.17619 L-phenylalanine + 0.0079397 Protoheme + 0.16103 L-proline + Protein biosynthesis + 0.0079397 Putrescine + 0.0079397 Pyridoxal 5-phosphate + 0.0079397 Ubiquinone-8 + 0.0079397 Riboflavin + RNA transcription + 0.21675 L-serine + 0.0079397 Siroheme + 0.0079397 sulfate + 0.0079397 Spermidine + 0.0018061 Stearoyllipoteichoic acid (n=24), linked, unsubstituted + 0.0018061 Stearoyllipoteichoic acid (n=24), linked, N-acetyl-D-glucosamine + 0.0018061 Stearoyllipoteichoic acid (n=24), linked, D-alanine substituted + 0.0018061 Stearoyllipoteichoic acid (n=24), linked, glucose substituted + 0.0018061 minor teichoic acid (acetylgalactosamine glucose phosphate, n=30) + 0.0079397 5,6,7,8-Tetrahydrofolate + 0.0079397 Thiamine diphosphate + 0.18684 L-threonine + 0.054496 L-tryptophan + 0.11104 L-tyrosine + 0.0018061 Undecaprenyl diphosphate + 0.028225 UTP + 0.30772 L-valine + 0.0079397 Zinc → 0.0072242 Peptidoglycan polymer (n-1 subunits) + 41.257 ADP + 0.0079397 apoprotein + Produced biomass + 0.0079397 Cobinamide + 0.0079397 5,6-Dimethylbenzimidazole + 45.354 H2O + 41.2491 phosphate + 0.18489 Diphosphate  (cytosol)

Genes: 1122917.3.peg.1774, 1122917.3.peg.1775, 1122917.3.peg.1776, 1122917.3.peg.1777, 1122917.3.peg.1778, 1122917.3.peg.1779, 1122917.3.peg.1780, 1122917.3.peg.1781, 1122917.3.peg.1638, 1122917.3.peg.4688, 1122917.3.peg.4689, 1122917.3.peg.4690, g.29647.CDS.2654, g.29647.CDS.2662, g.29647.CDS.2472, g.29647.CDS.347, g.29647.CDS.5311, g.29647.CDS.5300, g.29647.CDS.6050, g.29647.CDS.638, g.29647.CDS.6197, g.29647.CDS.2734, 1122917.3.peg.1731, 1122917.3.peg.1732